One subsystem of SRR9222407.asm1 (Gibbons-Lab/2021_microbiome_course_data), a genome-scale metabolic model of an organism or community that the file does not name: 6 reactions and 1 gene.
The model file names no subsystems; reactions are grouped by the subsystem or pathway that their identifiers have in BiGG, VMH, KEGG or MetaCyc, so a group may be only a fragment of its pathway.

1. Dehydroshikimate dehydratase, EC 4.2.1.118
   3-Dehydroshikimate => 3,4-Dihydroxybenzoate + H2O  (cytosol)
   Genes: k141_1332_3
   Rhea 24848, 24849; KEGG R01627; MetaNetX MNXR97453

2. Protocatechuate 3 4 dioxygenase, EC 1.13.11.3
   3,4-Dihydroxybenzoate + O2 => Cis,cis-Butadiene-1,2,4-tricarboxylate + 2 H+  (cytosol)
   Rhea 10084, 10085; KEGG R01631; MetaNetX MNXR102399

3. 3 carboxy cis cis muconate cycloisomerase, EC 5.5.1.2
   Cis,cis-Butadiene-1,2,4-tricarboxylate + H+ => 4-Carboxymuconolactone  (cytosol)
   Rhea 23656, 23657; KEGG R03307; MetaNetX MNXR101765

4. 4-CARBOXYMUCONOLACTONE-DECARBOXYLASE-RXN, EC 4.1.1.44
   4-Carboxymuconolactone + H+ => 5-Oxo-4,5-dihydrofuran-2-acetate + CO2  (cytosol)
   KEGG R03470; MetaNetX MNXR94999

5. 3-oxoadipate enol-lactone hydrolase, EC 3.1.1.24
   5-Oxo-4,5-dihydrofuran-2-acetate + H2O => 3-Oxoadipate + H+  (cytosol)
   Rhea 10184, 10185; KEGG R02991; MetaNetX MNXR102247

6. 3-oxoadipate CoA-transferase, EC 2.8.3.6
   3-Oxoadipate + Succinyl-CoA => 3-Oxoadipyl-CoA + Succinate  (cytosol)
   Rhea 12048, 12049; KEGG R02990; MetaNetX MNXR94940

Subsystem: Aromatic Compounds Degradation, B Ketoadipate pathway